One subsystem of Model Exported from COBRA Toolbox (emilpaulitz/PCM), a genome-scale metabolic model of an organism or community that the file does not name: 4 reactions.

1. AMP aminohydrolase
   Adenosine 5-monophosphate + H2O, water + H+, proton -> Inosine 5-Monophosphate + Ammonia  (chloroplast)
   Note: Evidence and GPR from Uniprot or BRENDA

2. IMP:NAD+ oxidoreductase
   H2O, water + H+, proton + Inosine 5-Monophosphate + NAD+ -> NADH + Xanthosine 5'-phosphate  (chloroplast)
   Note: Evidence and GPR from Uniprot or BRENDA

3. IMP:NAD+ oxidoreductase (reversible)
   NADH + Xanthosine 5'-phosphate -> H2O, water + H+, proton + Inosine 5-Monophosphate + NAD+  (chloroplast)
   Note: Evidence and GPR from Uniprot or BRENDA

4. inosine ribohydrolase
   H2O, water + Inosine -> Hypoxanthine + D-Ribose  (chloroplast)
   Note: Evidence and GPR from Uniprot or BRENDA

Subsystem: MetaCyc:adenosine nucleotides degradation I